One subsystem of Lactobacillus rhamnosus L34 (Tjmoutinho/Lactobacillus), a genome-scale metabolic model of Lacticaseibacillus rhamnosus: 3 reactions and 4 genes.
The model file names no subsystems; reactions are grouped by the subsystem or pathway that their identifiers have in BiGG, VMH, KEGG or MetaCyc, so a group may be only a fragment of its pathway.

reaction | equation | compartment | EC | gene rule | PMID
(R)-Acetoin racemase | ACTN ⇌ (S)-Acetoin | cytosol | 5.1.2.4 | 1390384_._3_._peg_._222 or 1390384_._3_._peg_._2562 | -
rxn02527 | NADH + H+ + Butanal ⇌ NAD + n-Butanol | cytosol | 1.1.1.- | 1390384_._3_._peg_._1319 | -
Acetoacetate:CoA ligase (AMP-forming) | ATP + CoA + Acetoacetate → PPi + AMP + H+ + Acetoacetyl-CoA | cytosol | 6.2.1.16 | 1390384_._3_._peg_._1620 | -

Genes: 1390384_._3_._peg_._222, 1390384_._3_._peg_._2562, 1390384_._3_._peg_._1319, 1390384_._3_._peg_._1620

Subsystem: Butanoate metabolism